# Valine, leucine and isoleucine biosynthesis - Bacillus sp. WP8
KEGG pathway bacw00290
Organism: Bacillus sp. WP8 (Prokaryotes > Bacteria > Bacilli > Bacillus)
The steps and any description are KEGG's general ones. This genome's genes are matched to them by orthology.
Class: Metabolism > Amino acid metabolism

Valine/isoleucine biosynthesis, pyruvate => valine / 2-oxobutanoate => isoleucine (module M00019, complete in this genome)
(1) Pyruvate => (S)-2-Acetolactate. (S)-2-Acetolactate + CO2 <=> 2 Pyruvate (R00226, EC 2.2.1.6). Catalysed by acetolactate synthase I/II/III large subunit: QR42_01775, QR42_12505, QR42_16435; acetolactate synthase I/III small subunit: QR42_12500.
(2) (S)-2-Acetolactate <=> 3-Hydroxy-3-methyl-2-oxobutanoic acid (R05071, EC 1.1.1.86). Catalysed by ketol-acid reductoisomerase: QR42_12495.
(3) 3-Hydroxy-3-methyl-2-oxobutanoic acid <=> (R)-2,3-Dihydroxy-3-methylbutanoate. (R)-2,3-Dihydroxy-3-methylbutanoate + NADP+ <=> 3-Hydroxy-3-methyl-2-oxobutanoic acid + NADPH + H+ (R04440, EC 1.1.1.86). Catalysed by ketol-acid reductoisomerase: QR42_12495.
* Alternative to steps 2-3: (S)-2-Acetolactate => (R)-2,3-Dihydroxy-3-methylbutanoate. (R)-2,3-Dihydroxy-3-methylbutanoate + NADP+ <=> (S)-2-Acetolactate + NADPH + H+ (R04439, EC 1.1.1.86). Catalysed by ketol-acid reductoisomerase: QR42_12495.
(4) (R)-2,3-Dihydroxy-3-methylbutanoate => 3-Methyl-2-oxobutanoic acid. (R)-2,3-Dihydroxy-3-methylbutanoate <=> 3-Methyl-2-oxobutanoic acid + H2O (R04441, EC 4.2.1.9). Catalysed by dihydroxy-acid dehydratase: QR42_09765.
(5) 3-Methyl-2-oxobutanoic acid => L-Valine. L-Valine + 2-Oxoglutarate <=> 3-Methyl-2-oxobutanoic acid + L-Glutamate (R01214, EC 2.6.1.42). Catalysed by branched-chain amino acid aminotransferase: QR42_12510, QR42_17535.
(6) New starting compound: 2-Oxobutanoate => (S)-2-Aceto-2-hydroxybutanoate. Pyruvate + 2-Oxobutanoate <=> (S)-2-Aceto-2-hydroxybutanoate + CO2 (R08648, EC 2.2.1.6). Catalysed by acetolactate synthase I/II/III large subunit: QR42_01775, QR42_12505, QR42_16435; acetolactate synthase I/III small subunit: QR42_12500.
(7) (S)-2-Aceto-2-hydroxybutanoate <=> (R)-3-Hydroxy-3-methyl-2-oxopentanoate (R05069, EC 1.1.1.86). Catalysed by ketol-acid reductoisomerase: QR42_12495.
(8) (R)-3-Hydroxy-3-methyl-2-oxopentanoate <=> (R)-2,3-Dihydroxy-3-methylpentanoate. (R)-2,3-Dihydroxy-3-methylpentanoate + NADP+ <=> (R)-3-Hydroxy-3-methyl-2-oxopentanoate + NADPH + H+ (R05068, EC 1.1.1.86). Catalysed by ketol-acid reductoisomerase: QR42_12495.
(9) (R)-2,3-Dihydroxy-3-methylpentanoate => (S)-3-Methyl-2-oxopentanoic acid. (R)-2,3-Dihydroxy-3-methylpentanoate <=> (S)-3-Methyl-2-oxopentanoic acid + H2O (R05070, EC 4.2.1.9). Catalysed by dihydroxy-acid dehydratase: QR42_09765.
(10) (S)-3-Methyl-2-oxopentanoic acid => L-Isoleucine. L-Isoleucine + 2-Oxoglutarate <=> (S)-3-Methyl-2-oxopentanoic acid + L-Glutamate (R02199, EC 2.6.1.42). Catalysed by branched-chain amino acid aminotransferase: QR42_12510, QR42_17535.

Leucine biosynthesis, 2-oxoisovalerate => 2-oxoisocaproate (module M00432, complete in this genome)
(1) 3-Methyl-2-oxobutanoic acid + Acetyl-CoA => alpha-Isopropylmalate. alpha-Isopropylmalate + CoA <=> Acetyl-CoA + 3-Methyl-2-oxobutanoic acid + H2O (R01213, EC 2.3.3.13). Catalysed by 2-isopropylmalate synthase: QR42_03145, QR42_12490.
(2) alpha-Isopropylmalate <=> (2R,3S)-3-Isopropylmalate. alpha-Isopropylmalate <=> 2-Isopropylmaleate + H2O (R03968, EC 4.2.1.33). Catalysed by 3-isopropylmalate/(R)-2-methylmalate dehydratase large subunit: QR42_12480; 3-isopropylmalate/(R)-2-methylmalate dehydratase small subunit: QR42_12475. Then: (2R,3S)-3-Isopropylmalate <=> 2-Isopropylmaleate + H2O (R04001, EC 4.2.1.33). Catalysed by 3-isopropylmalate/(R)-2-methylmalate dehydratase large subunit: QR42_12480; 3-isopropylmalate/(R)-2-methylmalate dehydratase small subunit: QR42_12475.
(3) (2R,3S)-3-Isopropylmalate => 4-Methyl-2-oxopentanoate. (2R,3S)-3-Isopropylmalate + NAD+ <=> (2S)-2-Isopropyl-3-oxosuccinate + NADH + H+ (R04426, EC 1.1.1.85). Catalysed by 3-isopropylmalate dehydrogenase: QR42_12485. Then: 4-Methyl-2-oxopentanoate + CO2 <=> (2S)-2-Isopropyl-3-oxosuccinate (R01652). Non-enzymatic.

Isoleucine biosynthesis, pyruvate => 2-oxobutanoate (module M00535, partly present)
(1) Pyruvate => (R)-2-Methylmalate. Reaction R07399. No gene is listed for this step.
(2) (R)-2-Methylmalate => 2-Methylmaleate. (R)-2-Methylmalate <=> 2-Methylmaleate + H2O (R03896, EC 4.2.1.35). Catalysed by 3-isopropylmalate/(R)-2-methylmalate dehydratase large subunit: QR42_12480; 3-isopropylmalate/(R)-2-methylmalate dehydratase small subunit: QR42_12475.
(3) 2-Methylmaleate => D-erythro-3-Methylmalate. 2-Methylmaleate + H2O <=> D-erythro-3-Methylmalate (R03898, EC 4.2.1.35). Catalysed by 3-isopropylmalate/(R)-2-methylmalate dehydratase large subunit: QR42_12480; 3-isopropylmalate/(R)-2-methylmalate dehydratase small subunit: QR42_12475.
(4) D-erythro-3-Methylmalate => 2-Oxobutanoate. 2-Oxobutanoate + CO2 + NADH + H+ <=> D-erythro-3-Methylmalate + NAD+ (R00994, EC 1.1.1.85). Catalysed by 3-isopropylmalate dehydrogenase: QR42_12485.

Further reactions
* L-Threonine => 2-Oxobutanoate. L-Threonine <=> 2-Oxobutanoate + Ammonia (R00996, EC 4.3.1.19). Catalysed by threonine dehydratase: QR42_09715.
* 3-Methyl-2-oxobutanoic acid => L-Valine. L-Valine + H2O + NAD+ <=> 3-Methyl-2-oxobutanoic acid + Ammonia + NADH + H+ (R01434, EC 1.4.1.9). Catalysed by leucine dehydrogenase: QR42_10855.
* (S)-3-Methyl-2-oxopentanoic acid => L-Isoleucine. L-Isoleucine + NAD+ + H2O <=> (S)-3-Methyl-2-oxopentanoic acid + Ammonia + NADH + H+ (R02196, EC 1.4.1.9). Catalysed by leucine dehydrogenase: QR42_10855.
* L-Leucine <=> 4-Methyl-2-oxopentanoate. L-Leucine + H2O + NAD+ <=> 4-Methyl-2-oxopentanoate + Ammonia + NADH + H+ (R01088, EC 1.4.1.9). Catalysed by leucine dehydrogenase: QR42_10855.
* L-Leucine <=> 4-Methyl-2-oxopentanoate. L-Leucine + 2-Oxoglutarate <=> 4-Methyl-2-oxopentanoate + L-Glutamate (R01090, EC 2.6.1.42). Catalysed by branched-chain amino acid aminotransferase: QR42_12510, QR42_17535.

Modules complete in this genome
* Valine/isoleucine biosynthesis, pyruvate => valine / 2-oxobutanoate => isoleucine (M00019)
* Isoleucine biosynthesis, threonine => 2-oxobutanoate => isoleucine (M00570)
* Leucine biosynthesis, 2-oxoisovalerate => 2-oxoisocaproate (M00432)
